allOutput (diCenzo-GC/S_meliloti_pSymA_swapping): Ascorbate and aldarate metabolism
Organism: an organism or community that the file does not name
5 reactions and 2 genes.
The model file names no subsystems; reactions are grouped by the subsystem or pathway that their identifiers have in BiGG, VMH, KEGG or MetaCyc, so a group may be only a fragment of its pathway.

1. L-Arabinose:NAD+ 1-oxidoreductase, EC 1.1.1.46
   NAD + L-Arabinose ⇌ NADH + H+ + L-Arabinono-1,4-lactone  (cytosol)
   Genes: unknown gene

2. L-Arabinono-1,4-lactone lactonohydrolase, EC 3.1.1.15
   H2O + L-Arabinono-1,4-lactone ⇌ H+ + L-Arabinonate  (cytosol)
   Genes: unknown gene

3. L-Arabinonate hydro-lyase, EC 4.2.1.25
   L-Arabinonate → H2O + 2-Dehydro-3-deoxy-L-pentonate  (cytosol)
   Genes: Annotation_Ak83.CDS.10014

4. 2-Dehydro-3-deoxy-L-arabinonate hydro-lyase, EC 4.2.1.141, 4.2.1.43
   2-Dehydro-3-deoxy-L-pentonate ⇌ H2O + 2,5-Dioxopentanoate  (cytosol)
   Genes: unknown gene

5. 5-Dehydro-4-deoxy-D-glucarate hydro-lyase (decarboxylating), EC 4.2.1.41
   H+ + 5-Dehydro-4-deoxy-D-glucarate → H2O + CO2 + 2,5-Dioxopentanoate  (cytosol)
   Genes: Annotation_Ak83.CDS.8557